Butanoate metabolism in Rhizobium leguminosarum bv viciae WSM1481
Subsystem of AGORA2 Rhizobium leguminosarum bv viciae WSM1481, a genome-scale metabolic model of Rhizobium leguminosarum bv viciae WSM1481, version 2.01. It holds 11 reactions and 14 genes.

1. Acetyl-CoA:acetoacetyl-CoA transferase, reversible (ACACCTr), EC 2.8.3.8
   Acetoacetyl-CoA + Acetate <-> Acetoacetate + Acetyl-CoA  (cytosol)
   Genes: unknown gene and RLEG19_RS0126500

2. (R)-3-Hydroxybutanoate:NAD+ oxidoreductase (BDH), EC 1.1.1.30
   (R)-3-hydroxybutyrate + NAD+ <-> Acetoacetate + H+ + NADH  (cytosol)
   Genes: RLEG19_RS0107480 or RLEG19_RS0127195 or RLEG19_RS0121800 or RLEG19_RS0119240

3. Acetyl-CoA:butyrate-CoA transferase, reversible (BUTCTr), EC 2.8.3.8
   Acetate + Butanoyl-CoA <-> Acetyl-CoA + Butyrate  (cytosol)
   Genes: unknown gene and RLEG19_RS0126500

4. R R butanediol dehydrogenase (BTDD_RR), EC 1.1.1.4
   R R 2 3 Butanediol + NAD+ <-> (R)-Acetoin + H+ + NADH  (cytosol)
   Genes: RLEG19_RS0117270

5. glutaryl-CoA dehydrogenase (GLUTCOADH2), EC 1.3.8.6
   FAD + glutaryl-CoA(5-) + H+ -> crotonoyl-CoA(4-) + CO2 + FADH2  (cytosol)

6. acyl-CoA dehydrogenase (butanoyl-CoA) (ACOAD1), EC 1.3.8.1
   crotonoyl-CoA(4-) + H+ + NADH <-> Butanoyl-CoA + NAD+  (cytosol)
   Genes: RLEG19_RS0135310 or RLEG19_RS0135340 or RLEG19_RS0136160

7. acyl-CoA dehydrogenase (butanoyl-CoA) (ACOAD1fi)
   Butanoyl-CoA + FAD -> crotonoyl-CoA(4-) + FADH2  (cytosol)
   Genes: RLEG19_RS0135340

8. Hydroxymethylglutaryl-CoA lyase (HMGL), EC 4.1.3.4
   Hydroxymethylglutaryl-CoA -> Acetoacetate + Acetyl-CoA  (cytosol)
   Genes: RLEG19_RS0135360

9. malate decarboxylating oxidoreductase (decarboxylating) (MALDDH), EC 1.1.1.83
   D-Malate + NAD+ -> CO2 + NADH + Pyruvate  (cytosol)
   Genes: (RLEG19_RS0127130 or RLEG19_RS0119180) and (RLEG19_RS0119180 or RLEG19_RS0127130)

10. acetoacetyl-CoA reductase reversible (PHPB2i)
   Acetoacetyl-CoA + H+ + NADPH -> (S)-3-hydroxybutanoyl-CoA(4-) + NADP+  (cytosol)
   Genes: RLEG19_RS0111420

11. (S)-3-Hydroxybutanoyl-coa[c] 3-epimerase (3HBCOAE), EC 5.1.2.3
   (S)-3-hydroxybutanoyl-CoA(4-) <-> (R)-3-hydroxybutanoyl-CoA(4-)  (cytosol)
   Genes: RLEG19_RS0116990